Butanoate metabolism in Klebsiella pneumoniae VAKPC254
Subsystem of AGORA2 Klebsiella pneumoniae VAKPC254, a genome-scale metabolic model of Klebsiella pneumoniae VAKPC254, version 2.01. It holds 15 reactions and 27 genes.
Reactions are grouped by the subsystem they have in other AGORA2 strains.

1. Acetyl-CoA:acetoacetyl-CoA transferase, reversible (ACACCTr), EC 2.8.3.8
   Acetoacetyl-CoA + Acetate <-> Acetoacetate + Acetyl-CoA  (cytoplasm)
   Genes: HK37_RS05740 and HK37_RS05740

2. (R)-3-Hydroxybutanoate:NAD+ oxidoreductase (BDH), EC 1.1.1.30
   (R)-3-hydroxybutyrate + NAD+ <-> Acetoacetate + H+ + NADH  (cytoplasm)
   Genes: HK37_RS22120 or HK37_RS18330 or WP_002908202.1

3. acetoin dehydrogenase complex (ACTNDH), EC 2.3.1.190
   (R)-Acetoin + CoA + NAD+ <-> Acetaldehyde + Acetyl-CoA + H+ + NADH  (cytoplasm)
   Genes: HK37_RS23060 and unknown gene and HK37_RS23050 and HK37_RS23055

4. Acetyl-CoA:butyrate-CoA transferase, reversible (BUTCTr), EC 2.8.3.8
   Acetate + Butanoyl-CoA <-> Acetyl-CoA + Butyrate  (cytoplasm)
   Genes: HK37_RS05740 and HK37_RS05740

5. acetolactate decarboxylase (ACLDC), EC 4.1.1.5
   (S)-2-Acetolactate + H+ -> (R)-Acetoin + CO2  (cytoplasm)
   Genes: WP_002908205.1 or HK37_RS18340

6. R R butanediol dehydrogenase (BTDD_RR), EC 1.1.1.4
   R R 2 3 Butanediol + NAD+ <-> (R)-Acetoin + H+ + NADH  (cytoplasm)
   Genes: HK37_RS18350

7. Glutaconyl-1-CoA carboxy-lyase (GLUTACCOACL)
   Glutaconoyl-CoA <-> crotonoyl-CoA(4-) + CO2  (cytoplasm)
   Genes: WP_004159719.1

8. acyl-CoA dehydrogenase (butanoyl-CoA) (ACOAD1), EC 1.3.8.1
   crotonoyl-CoA(4-) + H+ + NADH <-> Butanoyl-CoA + NAD+  (cytoplasm)
   Genes: HK37_RS12255 or HK37_RS01520

9. acyl-CoA dehydrogenase (butanoyl-CoA) (ACOAD1fi)
   Butanoyl-CoA + FAD -> crotonoyl-CoA(4-) + FADH2  (cytoplasm)
   Genes: WP_004152018.1 or WP_004151338.1 or HK37_RS02860 or HK37_RS02850

10. glutaryl-CoA dehydrogenase (GLUTCOADH2), EC 1.3.8.6
   FAD + glutaryl-CoA(5-) + H+ -> crotonoyl-CoA(4-) + CO2 + FADH2  (cytoplasm)

11. malate decarboxylating oxidoreductase (decarboxylating) (MALDDH), EC 1.1.1.83
   D-Malate + NAD+ -> CO2 + NADH + Pyruvate  (cytoplasm)
   Genes: (HK37_RS23710 or HK37_RS06175) and (HK37_RS23710 or HK37_RS06175)

12. acetoacetyl-CoA reductase reversible (PHPB2i)
   Acetoacetyl-CoA + H+ + NADPH -> (S)-3-hydroxybutanoyl-CoA(4-) + NADP+  (cytoplasm)
   Genes: HK37_RS18320 or WP_004151181.1 or WP_004151181.1 or HK37_RS18320

13. (S)-3-Hydroxybutanoyl-coa[c] 3-epimerase (3HBCOAE), EC 5.1.2.3
   (S)-3-hydroxybutanoyl-CoA(4-) <-> (R)-3-hydroxybutanoyl-CoA(4-)  (cytoplasm)
   Genes: HK37_RS26520 or HK37_RS14625 or HK37_RS14625 or HK37_RS26520

14. succinate-semialdehyde dehydrogenase (NAD), reversible (SSALxr), EC 1.2.1.16, 1.2.1.24
   H2O + NAD+ + Succinic semialdehyde <-> 2 H+ + NADH + Succinate  (cytoplasm)
   Genes: HK37_RS11785 or HK37_RS25235 or WP_004146794.1

15. succinate-semialdehyde dehydrogenase (NADP), reversible (SSALyr), EC 1.2.1.16
   H2O + NADP+ + Succinic semialdehyde <-> 2 H+ + NADPH + Succinate  (cytoplasm)
   Genes: HK37_RS23130

Genes: HK37_RS26520, HK37_RS14625, HK37_RS05740, WP_002908205.1, HK37_RS18340, HK37_RS12255, HK37_RS01520, WP_004152018.1, WP_004151338.1, HK37_RS02860, HK37_RS02850, HK37_RS23060, HK37_RS23050, HK37_RS23055, HK37_RS22120, HK37_RS18330, WP_002908202.1, HK37_RS18350, WP_004159719.1, HK37_RS23710, HK37_RS06175, HK37_RS18320, WP_004151181.1, HK37_RS11785, HK37_RS25235, WP_004146794.1, HK37_RS23130